Hyphomicrobium-nitrativorans (paromita98/RECONSTRUCTION-OF-GENOME-SCALE-METABOLIC-MODEL): Salmonella enterica serotype O:54 O antigen biosynthesis
Organism: Hyphomicrobium nitrativorans
3 reactions.

- H2O + UDP-N-acetylglucosamine => UDP + N-Acetyl-D-mannosamine in the cytosol. UDP-N-acetyl-D-glucosamine 2-epimerase (EC 5.1.3.14), no gene assigned. KEGG R00414; MetaNetX MNXR105025.
- UDP-N-acetylglucosamine <=> UDP-N-acetyl-D-mannosamine in the cytosol. UDP-N-acetyl-D-glucosamine 2-epimerase (EC 5.1.3.14), no gene assigned. MetaNetX MNXR105024.
- H2O + UDP-N-acetyl-D-mannosamine => UDP + N-Acetyl-D-mannosamine in the cytosol. N-acetyl-D-mannosamine N-acetylmannosaminohydrolase (EC 5.1.3.14), no gene assigned. MetaNetX MNXR107680.